Pathway: Arginine and proline metabolism - Xanthomonas citri pv. citri MN11
KEGG pathway xcr00330
Organism: Xanthomonas citri pv. citri MN11 (Prokaryotes > Bacteria > other Gammaproteobacteria > Xanthomonas)
The steps and any description are KEGG's general ones. This genome's genes are matched to them by orthology.
Class: Metabolism > Amino acid metabolism

Proline biosynthesis, glutamate => proline (module M00015, complete in this genome):
Step 1: L-Glutamate => L-Glutamyl 5-phosphate. ATP + L-Glutamate <=> ADP + L-Glutamyl 5-phosphate (R00239, EC 2.7.2.11). Catalysed by glutamate 5-kinase: J163_02500.
Step 2: L-Glutamyl 5-phosphate => L-Glutamate 5-semialdehyde. L-Glutamate 5-semialdehyde + Orthophosphate + NADP+ <=> L-Glutamyl 5-phosphate + NADPH + H+ (R03313, EC 1.2.1.41). Catalysed by glutamate-5-semialdehyde dehydrogenase: J163_02499.
Step 3: L-Glutamate 5-semialdehyde <=> (S)-1-Pyrroline-5-carboxylate. L-Glutamate 5-semialdehyde <=> (S)-1-Pyrroline-5-carboxylate + H2O (R03314). Non-enzymatic.
Step 4: (S)-1-Pyrroline-5-carboxylate <=> L-Proline. L-Proline + NADP+ <=> (S)-1-Pyrroline-5-carboxylate + NADPH + H+ (R01251, EC 1.5.1.2). Catalysed by pyrroline-5-carboxylate reductase: J163_03086.

Proline degradation, proline => glutamate (module M00970, complete in this genome):
Step 1: L-Proline => (S)-1-Pyrroline-5-carboxylate. L-Proline + Quinone <=> (S)-1-Pyrroline-5-carboxylate + Hydroquinone (R01253, EC 1.5.5.2). Catalysed by RHH-type transcriptional regulator, proline utilization regulon repressor / proline dehydrogenase / delta 1-pyrroline-5-carboxylate dehydrogenase: J163_04040.
Step 2: (S)-1-Pyrroline-5-carboxylate <=> L-Glutamate 5-semialdehyde. L-Glutamate 5-semialdehyde <=> (S)-1-Pyrroline-5-carboxylate + H2O (R03314). Non-enzymatic.
Step 3: L-Glutamate 5-semialdehyde => L-Glutamate. L-Glutamate 5-semialdehyde + NADP+ + H2O <=> L-Glutamate + NADPH + H+ (R13148, EC 1.2.1.88). Catalysed by RHH-type transcriptional regulator, proline utilization regulon repressor / proline dehydrogenase / delta 1-pyrroline-5-carboxylate dehydrogenase: J163_04040.

Polyamine biosynthesis, arginine => agmatine => putrescine => spermidine (module M00133, partly present):
Step 1: L-Arginine => Agmatine. L-Arginine <=> Agmatine + CO2 (R00566, EC 4.1.1.19). Catalysed by arginine decarboxylase: J163_04074.
Step 2: Agmatine => Putrescine. Reaction R01157. No gene is listed for this step.
Step 3: New starting compound: S-Adenosyl-L-methionine => S-Adenosylmethioninamine. S-Adenosyl-L-methionine + H+ <=> S-Adenosylmethioninamine + CO2 (R00178, EC 4.1.1.50). Catalysed by S-adenosylmethionine decarboxylase: J163_00603.
Step 4: S-Adenosylmethioninamine + Putrescine => Spermidine. S-Adenosylmethioninamine + Putrescine <=> 5'-Methylthioadenosine + Spermidine (R01920, EC 2.5.1.16). Catalysed by spermidine synthase: J163_04075.

GABA biosynthesis, eukaryotes, putrescine => GABA (module M00135, partly present):
Step 1: Putrescine => N-Acetylputrescine. Reaction R01156. No gene is listed for this step.
Step 2: N-Acetylputrescine => N4-Acetylaminobutanal. N-Acetylputrescine + H2O + Oxygen <=> N4-Acetylaminobutanal + Ammonia + Hydrogen peroxide (R04025, EC 1.4.3.4). Catalysed by monoamine oxidase: J163_03585.
Step 3: N4-Acetylaminobutanal => 4-Acetamidobutanoate. N4-Acetylaminobutanal + NAD+ + H2O <=> 4-Acetamidobutanoate + NADH + H+ (R05050, EC 1.2.1.3). Catalysed by aldehyde dehydrogenase (NAD+): J163_04370, J163_01005.
Step 4: 4-Acetamidobutanoate => 4-Aminobutanoate. Reaction R01987. No gene is listed for this step.

Further reactions:
gamma-L-Glutamylputrescine => gamma-Glutamyl-gamma-aminobutyraldehyde. gamma-L-Glutamylputrescine + H2O + Oxygen <=> gamma-Glutamyl-gamma-aminobutyraldehyde + Ammonia + Hydrogen peroxide (R07415, EC 1.4.3.-). Catalysed by gamma-glutamylputrescine oxidase: J163_02641.
(S)-1-Pyrroline-5-carboxylate <=> L-Proline. L-Proline + NAD+ <=> (S)-1-Pyrroline-5-carboxylate + NADH + H+ (R01248, EC 1.5.1.2). Catalysed by pyrroline-5-carboxylate reductase: J163_03086.
L-Arginine => L-Ornithine. L-Arginine + H2O <=> L-Ornithine + Urea (R00551, EC 3.5.3.1). Catalysed by arginase: J163_04137.
4-Guanidinobutanamide => 4-Guanidinobutanoate. 4-Guanidinobutanamide + H2O <=> 4-Guanidinobutanoate + Ammonia (R03180, EC 3.5.1.4). Catalysed by amidase: J163_01125.
N-Carbamoylputrescine => Putrescine. N-Carbamoylputrescine + H2O <=> Putrescine + CO2 + Ammonia (R01152, EC 3.5.1.53). Catalysed by N-carbamoylputrescine amidase: J163_02460.
4-Aminobutyraldehyde => 4-Aminobutanoate. 4-Aminobutyraldehyde + NADP+ + H2O <=> 4-Aminobutanoate + NADPH + H+ (R01986, EC 1.2.1.3). Catalysed by aldehyde dehydrogenase (NAD+): J163_04370, J163_01005.
4-Aminobutyraldehyde => 4-Aminobutanoate. 4-Aminobutyraldehyde + NAD+ + H2O <=> 4-Aminobutanoate + NADH + H+ (R02549, EC 1.2.1.3). Catalysed by aldehyde dehydrogenase (NAD+): J163_04370, J163_01005.
Putrescine => 4-Aminobutyraldehyde. Putrescine + Pyruvate <=> 4-Aminobutyraldehyde + L-Alanine (R08714, EC 2.6.1.113). Catalysed by putrescine---pyruvate transaminase: J163_02637.
Creatinine => N-Methylhydantoin. Creatinine + H2O <=> N-Methylhydantoin + Ammonia (R02922, EC 3.5.4.21). Catalysed by cytosine/creatinine deaminase: J163_00756.
L-Glutamate 5-semialdehyde => L-Glutamate. L-Glutamate 5-semialdehyde + NAD+ + H2O <=> L-Glutamate + NADH + H+ (R00245, EC 1.2.1.88). Catalysed by RHH-type transcriptional regulator, proline utilization regulon repressor / proline dehydrogenase / delta 1-pyrroline-5-carboxylate dehydrogenase: J163_04040.
(S)-1-Pyrroline-5-carboxylate => L-Glutamate. (S)-1-Pyrroline-5-carboxylate + NAD+ + 2 H2O <=> L-Glutamate + NADH + H+ (R00707, EC 1.2.1.88). Catalysed by RHH-type transcriptional regulator, proline utilization regulon repressor / proline dehydrogenase / delta 1-pyrroline-5-carboxylate dehydrogenase: J163_04040.
L-Proline => Hydroxyproline. L-Proline + 2-Oxoglutarate + Oxygen <=> Hydroxyproline + Succinate + CO2 (R01252, EC 1.14.11.2). Catalysed by prolyl 4-hydroxylase: J163_00808, J163_01492.
L-1-Pyrroline-3-hydroxy-5-carboxylate => Hydroxyproline. Hydroxyproline + NAD+ <=> L-1-Pyrroline-3-hydroxy-5-carboxylate + NADH + H+ (R03291, EC 1.5.1.2). Catalysed by pyrroline-5-carboxylate reductase: J163_03086.
L-1-Pyrroline-3-hydroxy-5-carboxylate => Hydroxyproline. Hydroxyproline + NADP+ <=> L-1-Pyrroline-3-hydroxy-5-carboxylate + NADPH + H+ (R03293, EC 1.5.1.2). Catalysed by pyrroline-5-carboxylate reductase: J163_03086.
L-4-Hydroxyglutamate semialdehyde => L-erythro-4-Hydroxyglutamate. L-erythro-4-Hydroxyglutamate + NADH + H+ <=> L-4-Hydroxyglutamate semialdehyde + NAD+ + H2O (R05051, EC 1.2.1.88). Catalysed by RHH-type transcriptional regulator, proline utilization regulon repressor / proline dehydrogenase / delta 1-pyrroline-5-carboxylate dehydrogenase: J163_04040.
L-1-Pyrroline-3-hydroxy-5-carboxylate => L-erythro-4-Hydroxyglutamate. L-1-Pyrroline-3-hydroxy-5-carboxylate + NAD+ + 2 H2O <=> L-erythro-4-Hydroxyglutamate + NADH + H+ (R04444, EC 1.2.1.88). Catalysed by RHH-type transcriptional regulator, proline utilization regulon repressor / proline dehydrogenase / delta 1-pyrroline-5-carboxylate dehydrogenase: J163_04040.
L-1-Pyrroline-3-hydroxy-5-carboxylate => L-erythro-4-Hydroxyglutamate. L-1-Pyrroline-3-hydroxy-5-carboxylate + NADP+ + 2 H2O <=> L-erythro-4-Hydroxyglutamate + NADPH + H+ (R04445, EC 1.2.1.88). Catalysed by RHH-type transcriptional regulator, proline utilization regulon repressor / proline dehydrogenase / delta 1-pyrroline-5-carboxylate dehydrogenase: J163_04040.
L-Proline <=> D-Proline (R01255, EC 5.1.1.4). Catalysed by proline racemase: J163_02380.
Peptide => L-Proline. Peptide + H2O <=> L-Proline + Peptide (R00135, EC 3.4.11.5). Catalysed by proline iminopeptidase: J163_01031.

Modules complete in this genome:
Proline biosynthesis, glutamate => proline (M00015)
Proline degradation, proline => glutamate (M00970)
